Pathway: Fluorobenzoate degradation - Arthrobacter sp. ERGS1:01
KEGG pathway are00364
Organism: Arthrobacter sp. ERGS1:01 (Prokaryotes > Bacteria > Actinomycetota > Arthrobacter)
Derived from the reference map by orthology, which does not show that the pathway is active here.
Class: Metabolism > Xenobiotics biodegradation and metabolism

## Reactions
* 5-Fluoromuconolactone => 2-Maleylacetate. 5-Fluoromuconolactone + H2O <=> 2-Maleylacetate + Hydrofluoric acid (R08120, EC 3.1.1.45). Catalysed by carboxymethylenebutenolidase: AL755_17740.
* 4-Fluoromuconolactone => 2-Maleylacetate. 4-Fluoromuconolactone + H2O <=> 2-Maleylacetate + Hydrofluoric acid (R08121, EC 3.1.1.45). Catalysed by carboxymethylenebutenolidase: AL755_17740.
